De Novo Triacylglycerol Biosynthesis TG(18:3(6Z,9Z,12Z)/20:3(5Z,8Z,11Z)/20:3(8Z,11Z,14Z)) (SMP0033341, PW034243)

Organism: Homo sapiens
Category: Metabolic

Summary
A triglyceride (TG, triacylglycerol, TAG, or triacylglyceride) is an ester derived from glycerol and three fatty acids. Triglycerides are the main constituents of body fat in humans and other animals, as well as vegetable fat. They are also present in the blood to enable the bidirectional transference of adipose fat and blood glucose from the liver, and are a major component of human skin oils. (Wikipedia) De novo biosynthesis of triglycerides is also known as the phosphatidic acid pathway, and it is mainly associated with the liver and adipose tissue. All membrane-localized enzymes are coloured dark green in the image. First, dihydroxyacetone phosphate (or glycerone phosphate) from glycolysis is used by the cytosolic enzyme glycerol-3-phosphate dehydrogenase [NAD(+)] to synthesize sn-glycerol 3-phosphate. Second, the mitochondrial outer membrane enzyme glycerol-3-phosphate acyltransferase esterifies an acyl-group to the sn-1 position of sn-glycerol 3-phosphate to form 1-acyl-sn-glycerol 3-phosphate (lysophosphatidic acid or LPA). The next three steps are localized to the endoplasmic reticulum membrane. The enzyme 1-acyl-sn-glycerol-3-phosphate acyltransferase converts LPA into phosphatidic acid (1,2-diacyl-sn-glycerol 3-phosphate) by esterifying an acyl-group to the sn-2 position of the glycerol backbone. Next, magnesium-dependent phosphatidate phosphatase catalyzes the conversion of phosphatidic acid into diacylglycerol. Last, the enzyme diacylglycerol O-acyltransferase synthesizes triacylglycerol from diacylglycerol and a fatty acyl-CoA.

Steps
1. NADH + Dihydroxyacetone phosphate + Hydrogen Ion => NAD + Glycerol 3-phosphate; catalyst: Glycerol-3-phosphate dehydrogenase [NAD(+)], cytoplasmic (GPD1)
2. gamma-Linolenoyl-CoA + Glycerol 3-phosphate => Coenzyme A + LPA(18:3(6Z,9Z,12Z)/0:0); catalyst: Glycerol-3-phosphate acyltransferase 1, mitochondrial (GPAM)
3. LPA(18:3(6Z,9Z,12Z)/0:0) + Meadoyl-CoA => Coenzyme A + PA(18:3(6Z,9Z,12Z)/20:3(5Z,8Z,11Z)); catalyst: 1-acyl-sn-glycerol-3-phosphate acyltransferase alpha (AGPAT1)
4. Water + PA(18:3(6Z,9Z,12Z)/20:3(5Z,8Z,11Z)) => DG(18:3(6Z,9Z,12Z)/20:3(5Z,8Z,11Z)/0:0) + Phosphate; catalyst: Phosphatidate phosphatase LPIN1 (LPIN1)
5. DG(18:3(6Z,9Z,12Z)/20:3(5Z,8Z,11Z)/0:0) + Dihomo-gamma-Linolenoyl-CoA => Coenzyme A + TG(18:3(6Z,9Z,12Z)/20:3(5Z,8Z,11Z)/20:3(8Z,11Z,14Z)); catalyst: Diacylglycerol O-acyltransferase 1 (DGAT1)

Linked pathways
Glycolysis via Dihydroxyacetone phosphate

Proteins
Glycerol-3-phosphate acyltransferase 1, mitochondrial (GPAM, Q9HCL2); Glycerol-3-phosphate dehydrogenase [NAD(+)], cytoplasmic (GPD1, P21695); 1-acyl-sn-glycerol-3-phosphate acyltransferase alpha (AGPAT1, Q99943); Diacylglycerol O-acyltransferase 1 (DGAT1, O75907); Phosphatidate phosphatase LPIN1 (LPIN1, Q14693)

Metabolites
Coenzyme A; DG(18:3(6Z,9Z,12Z)/20:3(5Z,8Z,11Z)/0:0); Dihomo-gamma-Linolenoyl-CoA; Dihydroxyacetone phosphate; Glycerol 3-phosphate; Hydrogen Ion; LPA(18:3(6Z,9Z,12Z)/0:0); Meadoyl-CoA; NAD; NADH; PA(18:3(6Z,9Z,12Z)/20:3(5Z,8Z,11Z)); Phosphate; TG(18:3(6Z,9Z,12Z)/20:3(5Z,8Z,11Z)/20:3(8Z,11Z,14Z)); Water; gamma-Linolenoyl-CoA

References
PMID 18238778, PMID 21873652, PMID 16214399, PMID 8944226, PMID 24549054, PMID 7772607, PMID 14702039, PMID 17974005